Nucleotide Salvage Pathway in an organism or community that the file does not name
Subsystem of SRR9205813.asm1 (Gibbons-Lab/2021_microbiome_course_data), a genome-scale metabolic model of an organism or community that the file does not name. It holds 128 reactions and 65 genes.
The model file names no subsystems; reactions are grouped by the subsystem or pathway that their identifiers have in BiGG, VMH, KEGG or MetaCyc, so a group may be only a fragment of its pathway.

- 2',3'-Cyclic UMP + H2O → 3 UMP + H+ in the periplasm. 2',3'-cyclic-nucleotide phosphodiesterase (UMP) (periplasm) (EC 3.1.4.16), encoded by k141_73_15.
- 3 UMP + H2O → Phosphate + Uridine in the periplasm. 3'-nucleotidase (UMP) (periplasm) (EC 3.1.3.6), encoded by k141_73_15 or k141_73_8.
- 2',3'-Cyclic CMP + H2O → 3 CMP + H+ in the periplasm. 2',3'-cyclic-nucleotide phosphodiesterase (CMP) (periplasm) (EC 3.1.4.16), encoded by k141_73_15.
- 3 CMP + H2O → Cytidine + Phosphate in the periplasm. 3'-nucleotidase (CMP) (periplasm) (EC 3.1.3.6), encoded by k141_73_15 or k141_73_8.
- 2',3'-Cyclic AMP + H2O → 3 AMP + H+ in the periplasm. 2',3'-cyclic-nucleotide phosphodiesterase (AMP) (periplasm) (EC 3.1.4.16), encoded by k141_73_15.
- 3 AMP + H2O → Adenosine + Phosphate in the periplasm. 3'-nucleotidase (AMP) (periplasm) (EC 3.1.3.6), encoded by k141_73_15 or k141_73_8.
- 2',3'-Cyclic GMP + H2O → Guanosine 3 phosphate + H+ in the periplasm. 2',3'-cyclic-nucleotide phosphodiesterase (GMP) (periplasm) (EC 3.1.4.16), encoded by k141_73_15.
- Guanosine 3 phosphate + H2O → Guanosine + Phosphate in the periplasm. 3'-nucleotidase (GMP) (periplasm) (EC 3.1.3.6), encoded by k141_73_15 or k141_73_8.
- AMP + ATP ⇌ 2 ADP in the cytosol. Adenylate kinase (EC 2.7.4.3), encoded by k141_35_10.
- AMP + GTP ⇌ ADP + GDP in the cytosol. Adentylate kinase (GTP) (EC 2.7.4.10, 2.7.4.4), encoded by k141_35_10.
- ATP → CAMP + Diphosphate in the cytosol. Adenylate cyclase (EC 4.6.1.1), no gene assigned.
- CAMP + H2O → AMP + H+ in the cytosol. 3',5'-cyclic-nucleotide phosphodiesterase (EC 3.1.4.17, 3.1.4.53), encoded by k141_21_302.
- ADPribose + H2O → AMP + 2 H+ + Alpha-D-Ribose 5-phosphate in the cytosol. ADPribose diphosphatase (EC 3.6.1.13), encoded by k141_22_221.
- AMP + H2O → Adenine + Alpha-D-Ribose 5-phosphate in the cytosol. AMP nucleosidase (EC 3.2.2.4), encoded by k141_87_99.
- Adenine + 5-Phospho-alpha-D-ribose 1-diphosphate → AMP + Diphosphate in the cytosol. Adenine phosphoribosyltransferase (EC 2.4.2.7, 2.4.2.8), encoded by k141_11_11 or k141_35_9 or k141_38_55 or k141_52_77.
- Adenosine + Phosphate ⇌ Adenine + Alpha-D-Ribose 1-phosphate in the cytosol. Purine-nucleoside phosphorylase (Adenosine) (EC 2.4.2.1), encoded by k141_35_92 or k141_64_4.
- Deoxyadenosine + Phosphate ⇌ 2-Deoxy-D-ribose 1-phosphate + Adenine in the cytosol. Purine-nucleoside phosphorylase (Deoxyadenosine) (EC 2.4.2.1), encoded by k141_35_92 or k141_64_4.
- Deoxyuridine + Phosphate ⇌ 2-Deoxy-D-ribose 1-phosphate + Uracil in the cytosol. Deoxyuridine phosphorylase (EC 2.4.2.1, 2.4.2.2, 2.4.2.3, 2.4.2.4), encoded by k141_35_92 or k141_64_4.
- Deoxyguanosine + Phosphate ⇌ 2-Deoxy-D-ribose 1-phosphate + Guanine in the cytosol. Purine-nucleoside phosphorylase (Deoxyguanosine) (EC 2.4.2.1, 2.4.2.4), encoded by k141_35_92 or k141_64_4.
- Deoxyinosine + Phosphate ⇌ 2-Deoxy-D-ribose 1-phosphate + Hypoxanthine in the cytosol. Purine-nucleoside phosphorylase (Deoxyinosine) (EC 2.4.2.1, 2.4.2.4), encoded by k141_35_92 or k141_64_4.
- Phosphate + Thymidine ⇌ 2-Deoxy-D-ribose 1-phosphate + Thymine in the cytosol. Thymidine phosphorylase (EC 2.4.2.2, 2.4.2.4), encoded by k141_64_4.
- Hypoxanthine + 5-Phospho-alpha-D-ribose 1-diphosphate → IMP + Diphosphate in the cytosol. Hypoxanthine phosphoribosyltransferase (Hypoxanthine) (EC 2.4.2.8), encoded by k141_35_9.
- H2O + IMP → Inosine + Phosphate in the cytosol. 5'-nucleotidase (IMP) (EC 3.1.3.5, 3.1.3.99), encoded by k141_21_177 or k141_38_18 or k141_73_15.
- Inosine + Phosphate ⇌ Hypoxanthine + Alpha-D-Ribose 1-phosphate in the cytosol. Purine-nucleoside phosphorylase (Inosine) (EC 2.4.2.1, 2.4.2.15), encoded by k141_35_92 or k141_64_4.
- Guanosine + Phosphate ⇌ Guanine + Alpha-D-Ribose 1-phosphate in the cytosol. Purine-nucleoside phosphorylase (Guanosine) (EC 2.4.2.1, 2.4.2.15), encoded by k141_35_92 or k141_64_4.
- Guanine + H2O + H+ → Ammonium + Xanthine in the cytosol. Guanine deaminase (EC 3.5.4.3), encoded by k141_52_132 or k141_67_12.
- Phosphate + Xanthosine ⇌ Alpha-D-Ribose 1-phosphate + Xanthine in the cytosol. Purine-nucleoside phosphorylase (Xanthosine) (EC 2.4.2.-, 2.4.2.1), encoded by k141_64_4.
- 5-Phospho-alpha-D-ribose 1-diphosphate + Xanthine → Diphosphate + Xanthosine 5'-phosphate in the cytosol. Xanthine phosphoribosyltransferase (EC 2.4.2.22, 2.4.2.8), encoded by k141_35_9 or k141_52_77.
- H2O + Xanthosine 5'-phosphate → Phosphate + Xanthosine in the cytosol. 5'-nucleotidase (XMP) (EC 3.1.3.5), encoded by k141_21_177 or k141_38_18 or k141_68_67 or k141_73_15.
- Guanine + 5-Phospho-alpha-D-ribose 1-diphosphate → GMP + Diphosphate in the cytosol. Guanine phosphoribosyltransferase (EC 2.4.2.22, 2.4.2.7, 2.4.2.8), encoded by k141_11_11 or k141_35_9 or k141_38_55.
- ATP + GMP ⇌ ADP + GDP in the cytosol. Guanylate kinase (GMP:ATP) (EC 2.7.4.8), encoded by k141_62_244.
- GMP + H2O → Guanosine + Phosphate in the cytosol. 5'-nucleotidase (GMP) (EC 3.1.3.5), encoded by k141_21_177 or k141_38_18 or k141_68_67 or k141_73_15.
- 5,6-dihydrouracil + NAD+ ⇌ H+ + NADH + Uracil in the cytosol. Dihydrouracil dehydrogenase (NAD) (EC 1.3.1.1), encoded by k141_20_98.
- 5-Phospho-alpha-D-ribose 1-diphosphate + Uracil → Diphosphate + UMP in the cytosol. Uracil phosphoribosyltransferase (EC 2.4.2.9), encoded by k141_29_33.
- H2O + UMP → Phosphate + Uridine in the cytosol. 5'-nucleotidase (UMP) (EC 3.1.3.5), encoded by k141_21_177 or k141_38_18 or k141_68_67 or k141_73_15.
- ATP + Uridine → ADP + H+ + UMP in the cytosol. Uridine kinase  ATPUridine (EC 2.7.1.213, 2.7.1.48), encoded by k141_22_102 or k141_80_19.
- ATP + UMP ⇌ ADP + UDP in the cytosol. UMP kinase (EC 2.7.4.14, 2.7.4.22, 2.7.4.4), encoded by k141_20_100 or k141_21_108 or k141_62_281 or (k141_21_108 and k141_62_281).
- GTP + Uridine → GDP + H+ + UMP in the cytosol. Uridine kinase (GTP:Uridine) (EC 2.7.1.48), encoded by k141_22_102 or k141_80_19.
- 2 ATP + H+ → P1,P4-Bis(5'-adenosyl) tetraphosphate + Diphosphate in the cytosol. Ap4A synthetase (EC 2.7.7), encoded by k141_62_342 or k141_82_85.
- P1,P4-Bis(5'-adenosyl) tetraphosphate + H2O → 2 ADP + 2 H+ in the cytosol. Ap4A hydrolase (EC 3.6.1.41), no gene assigned.
- ATP + H2O + H+ → ITP + Ammonium in the cytosol. ATP amine hydrolysis (spontaneous) (EC 3.5.4.17, 3.5.4.18), spontaneous (no gene).
- AMP + ITP ⇌ ADP + IDP in the cytosol. Adentylate kinase (ITP), encoded by k141_35_10.
- H2O + ITP → H+ + IDP + Phosphate in the cytosol. Nucleoside-triphosphatase (ITP) (EC 3.6.1.5), encoded by k141_21_100.
- H2O + ITP → H+ + IMP + Diphosphate in the cytosol. Nucleoside triphosphate pyrophosphorylase (itp) (EC 3.6.1.-, 3.6.1.8, 3.6.1.9), encoded by k141_16_40 or k141_20_62.
- Cytosine + H2O + H+ → Ammonium + Uracil in the cytosol. Cytosine deaminase (EC 3.5.4.1), encoded by k141_21_117.
- ATP + CMP ⇌ ADP + CDP in the cytosol. Cytidylate kinase (CMP) (EC 2.7.4.14, 2.7.4.25), encoded by k141_20_100 or k141_62_281.
- ATP + CDP ⇌ ADP + CTP in the cytosol. Nucleoside-diphosphate kinase (ATP:CDP) (EC 2.7.4.6), encoded by k141_35_10 or k141_75_9.
- CTP + H2O → CDP + H+ + Phosphate in the cytosol. Nucleoside-triphosphatase (CTP) (EC 3.6.1.15, 3.6.1.5), encoded by k141_21_100.
- CDP + H+ + Phosphoenolpyruvate → CTP + Pyruvate in the cytosol. Pyruvate kinase(4) (EC 2.7.1.40), encoded by k141_77_39.
- CTP + H2O → CMP + H+ + Diphosphate in the cytosol. Nucleoside triphosphate pyrophosphorylase (ctp) (EC 3.6.1.65, 3.6.1.8, 3.6.1.9), encoded by k141_20_62 or k141_22_221.
- CTP + Reduced thioredoxin → DCTP + H2O + Oxidized thioredoxin in the cytosol. Ribonucleoside triphosphate reductase  CTP (EC 1.17.4.2), encoded by k141_21_122 or k141_62_229.
- DCTP + H2O + H+ → DUTP + Ammonium in the cytosol. DCTP deaminase (EC 3.5.4.13), encoded by k141_20_140.
- DUTP + H2O → DUMP + H+ + Diphosphate in the cytosol. DUTP diphosphatase (EC 3.6.1.-, 3.6.1.23, 3.6.1.9), encoded by k141_20_62 or k141_38_222.
- DUMP + H2O → Deoxyuridine + Phosphate in the cytosol. 5'-nucleotidase (dUMP) (EC 3.1.3.5, 3.1.3.89), encoded by k141_73_15.
- ATP + Deoxyuridine → ADP + DUMP + H+ in the cytosol. Deoxyuridine kinase (ATP:Deoxyuridine) (EC 2.7.1.145, 2.7.1.21), encoded by k141_21_66.
- DUMP + 5,10-Methylenetetrahydrofolate → 7,8-Dihydrofolate + DTMP in the cytosol. Thymidylate synthase (EC 2.1.1.45), encoded by k141_62_269.
- ATP + DTMP ⇌ ADP + DTDP in the cytosol. DTMP kinase (EC 2.7.4.12, 2.7.4.13, 2.7.4.9), no gene assigned.
- ATP + DTDP ⇌ ADP + DTTP in the cytosol. Nucleoside-diphosphate kinase (ATP:dTDP) (EC 2.7.4.6), encoded by k141_35_10 or k141_75_9.
- DTTP + H2O → DTMP + H+ + Diphosphate in the cytosol. Nucleoside triphosphate pyrophosphorylase (dttp) (EC 3.6.1.19, 3.6.1.9), encoded by k141_20_62 or k141_22_14.
- DTMP + H2O → Phosphate + Thymidine in the cytosol. 5'-nucleotidase (dTMP) (EC 3.1.3.35, 3.1.3.5, 3.1.3.89), encoded by k141_21_177 or k141_68_67 or k141_73_15.
- ATP + Thymidine → ADP + DTMP + H+ in the cytosol. Thymidine kinase (ATP:thymidine) (EC 2.7.1.145, 2.7.1.21), encoded by k141_21_66.
- ATP + DUMP ⇌ ADP + DUDP in the cytosol. Uridylate kinase (dUMP) (EC 2.7.4.13, 2.7.4.4, 2.7.4.9), encoded by k141_21_108 or k141_62_281.
- ATP + DUDP ⇌ ADP + DUTP in the cytosol. Nucleoside-diphosphate kinase (ATP:dUDP) (EC 2.7.4.6), encoded by k141_35_10 or k141_75_9.
- ATP + DCDP ⇌ ADP + DCTP in the cytosol. Nucleoside-diphosphate kinase (ATP:dCDP) (EC 2.7.4.6), encoded by k141_35_10 or k141_75_9.
- DCTP + H2O → DCMP + H+ + Diphosphate in the cytosol. Nucleoside triphosphate pyrophosphorylase (dctp) (EC 3.6.1.12, 3.6.1.65, 3.6.1.9), encoded by k141_20_62 or k141_22_221.
- ATP + DCMP ⇌ ADP + DCDP in the cytosol. Cytidylate kinase (dCMP) (EC 2.7.4.13, 2.7.4.14, 2.7.4.25), encoded by k141_62_281.
- DCMP + H2O → Deoxycytidine + Phosphate in the cytosol. 5'-nucleotidase (dCMP) (EC 3.1.3.5, 3.1.3.89), encoded by k141_21_177 or k141_68_67 or k141_73_15.
- Deoxycytidine + H2O + H+ → Deoxyuridine + Ammonium in the cytosol. Deoxycytidine deaminase (EC 3.5.4.5), encoded by k141_20_140.
- CTP + Flavodoxin (reduced) - obsolete → DCTP + Flavodoxin (oxidized) - obsolete + H2O in the cytosol. Ribonucleoside-triphosphate reductase (CTP) (flavodoxin), encoded by (k141_15_70 and k141_62_229) or (k141_62_229 and k141_82_136) or (k141_15_70 and k141_62_229 and k141_62_230) or (k141_62_229 and k141_62_230 and k141_82_136).
- CDP + Reduced thioredoxin → DCDP + H2O + Oxidized thioredoxin in the cytosol. Ribonucleoside-diphosphate reductase (CDP) (EC 1.17.4.1), encoded by k141_21_122 or k141_62_360 or k141_82_161 or (k141_21_122 and k141_82_161) or (k141_22_122 and k141_82_161) or (k141_82_140 and k141_82_161) or (k141_82_161 and k141_82_162).
- CDP + Glutaredoxin (reduced) → DCDP + Glutaredoxin (oxidized) + H2O in the cytosol. Ribonucleoside-diphosphate reductase (CDP) (glutaredoxin), encoded by k141_82_161.
- 2 GTP → Cyclic diguanosine monophosphate + 2 Diphosphate in the cytosol. Diguanylate cyclase, encoded by k141_13_23 or k141_21_5 or k141_35_89 or k141_73_494 or k141_82_129.
- GTP + 2 H2O → GMP + 2 H+ + 2 Phosphate in the cytosol. GTP diphosphohydrolase (EC 3.6.1.5), encoded by k141_21_172.
- GTP + H2O + H+ → Ammonium + XTP in the cytosol. GTP amine hydrolysis (spontaneous), spontaneous (no gene).
- H2O + XTP → H+ + Diphosphate + Xanthosine 5'-phosphate in the cytosol. Nucleoside triphosphate pyrophosphorylase (xtp) (EC 3.6.1.-, 3.6.1.66), encoded by k141_16_40 or k141_20_62.
- GTP → 3',5'-Cyclic GMP + Diphosphate in the cytosol. Guanylate cyclase (EC 4.6.1.1, 4.6.1.2), encoded by k141_82_92.
- 3',5'-Cyclic GMP + H2O → GMP + H+ in the cytosol. 3',5'-cyclic-nucleotide phosphodiesterase (EC 3.1.4.17, 3.1.4.35), encoded by k141_21_302.
- 5-Phosphoguanylyl(3->5)guanosine + H2O → 2 GMP + H+ in the cytosol. Linear diguanylate phosphodiesterase, no gene assigned.
- ATP + GDP ⇌ ADP + GTP in the cytosol. Nucleoside-diphosphate kinase (ATP:GDP) (EC 2.7.4.6), encoded by k141_35_10 or k141_75_9.
- ATP + UDP ⇌ ADP + UTP in the cytosol. Nucleoside-diphosphate kinase (ATP:UDP) (EC 2.7.4.6), encoded by k141_35_10 or k141_75_9.
- H2O + UTP → H+ + Diphosphate + UMP in the cytosol. Nucleoside triphosphate pyrophosphorylase (utp) (EC 3.6.1.8, 3.6.1.9), encoded by k141_20_62 or k141_22_14.
- Reduced thioredoxin + UTP → DUTP + H2O + Oxidized thioredoxin in the cytosol. Ribonucleoside triphosphate reductase  UTP (EC 1.17.4.2), encoded by k141_21_122 or k141_62_229.
- Flavodoxin (reduced) - obsolete + UTP → DUTP + Flavodoxin (oxidized) - obsolete + H2O in the cytosol. Ribonucleoside-triphosphate reductase (UTP) (flavodoxin), encoded by (k141_15_70 and k141_62_229) or (k141_62_229 and k141_82_136) or (k141_15_70 and k141_62_229 and k141_62_230) or (k141_62_229 and k141_62_230 and k141_82_136).
- ATP + H+ + Nicotinate D-ribonucleotide ⇌ Deamino-NAD+ + Diphosphate in the cytosol. Nicotinate-nucleotide adenylyltransferase (EC 2.7.7.1, 2.7.7.18), encoded by k141_62_245.
- H2O + Xanthosine 5'-phosphate → Phosphate + Xanthosine in the periplasm. 5'-nucleotidase (XMP) (EC 3.1.3.5), encoded by k141_38_17.
- H2O + IMP → Inosine + Phosphate in the periplasm. 5'-nucleotidase (IMP) (EC 3.1.3.5, 3.1.3.99), encoded by k141_38_17.
- DIMP C10H12N4O7P + H2O → Deoxyinosine + Phosphate in the periplasm. 5'-nucleotidase (dIMP) (periplasm), encoded by k141_38_17.
- DUMP + H2O → Deoxyuridine + Phosphate in the periplasm. 5'-nucleotidase (dUMP) (EC 3.1.3.5, 3.1.3.89), encoded by k141_38_17.
- H2O + UMP → Phosphate + Uridine in the periplasm. 5'-nucleotidase (UMP) (EC 3.1.3.5), encoded by k141_38_17 or k141_73_8.
- DCMP + H2O → Deoxycytidine + Phosphate in the periplasm. 5'-nucleotidase (dCMP) (EC 3.1.3.5, 3.1.3.89), encoded by k141_38_17.
- CMP + H2O → Cytidine + Phosphate in the cytosol. 5'-nucleotidase (CMP) (EC 3.1.3.5, 3.1.3.91), encoded by k141_21_177 or k141_38_18 or k141_68_67 or k141_73_15.
- ATP + Cytidine → ADP + CMP + H+ in the cytosol. ATP:cytidine 5'-phosphotransferase (EC 2.7.1.213, 2.7.1.48), encoded by k141_22_102 or k141_80_19.
- Cytidine + GTP → CMP + GDP + H+ in the cytosol. Cytidine kinase (GTP) (EC 2.7.1.213, 2.7.1.48), encoded by k141_22_102 or k141_80_19.
- DTMP + H2O → Phosphate + Thymidine in the periplasm. 5'-nucleotidase (dTMP) (EC 3.1.3.35, 3.1.3.5, 3.1.3.89), encoded by k141_38_17.
- DAMP + H2O → Deoxyadenosine + Phosphate in the periplasm. 5'-nucleotidase (dAMP) (EC 3.1.3.5, 3.1.3.89), encoded by k141_38_17.
- AMP + H2O → Adenosine + Phosphate in the cytosol. 5'-nucleotidase (AMP) (EC 3.1.3.5), encoded by k141_21_177 or k141_38_18 or k141_68_67 or k141_73_15.
- Adenosine + H2O + H+ → Inosine + Ammonium in the cytosol. Adenosine deaminase (EC 3.5.4.4), encoded by k141_21_117.
- Adenosine + ATP → ADP + AMP + H+ in the cytosol. Adenosine kinase (EC 2.7.1.20, 2.7.1.74), encoded by k141_35_10 or k141_80_41.
- DGMP + H2O → Deoxyguanosine + Phosphate in the periplasm. 5'-nucleotidase (dGMP) (EC 3.1.3.5, 3.1.3.89), encoded by k141_38_17.
- GTP + H2O → GDP + H+ + Phosphate in the cytosol. Nucleoside-triphosphatase (GTP) (EC 3.6.1.15, 3.6.1.5, 3.6.5.1, 3.6.5.2, 3.6.5.3, 3.6.5.4, 3.6.5.5, 3.6.5.6), encoded by k141_21_100 or k141_21_198 or k141_21_82 or k141_38_280 or k141_67_51 or (k141_16_40 and k141_62_379 and k141_67_51 and k141_67_66).
- GTP + H2O → GMP + H+ + Diphosphate in the cytosol. Nucleoside triphosphate pyrophosphorylase (gtp) (EC 3.6.1.-, 3.6.1.8, 3.6.1.9), encoded by k141_20_62 or k141_22_221 or (k141_82_161 and k141_82_162).
- ATP + H2O → AMP + H+ + Diphosphate in the cytosol. Nucleoside triphosphate pyrophosphorylase (atp) (EC 3.6.1.8, 3.6.1.9), encoded by k141_20_62.
- GTP + H2O → Guanosine + Inorganic triphosphate in the cytosol. Nucleoside triphosphate tripolyhydrolase, encoded by k141_38_223.
- H+ + Phosphoenolpyruvate + UDP → Pyruvate + UTP in the cytosol. Pyruvate kinase(2) (EC 2.7.1.40), encoded by k141_77_39.
- GDP + H+ + Phosphoenolpyruvate → GTP + Pyruvate in the cytosol. Pyruvate kinase(3) (EC 2.7.1.40), encoded by k141_77_39.
- ADP + Reduced thioredoxin → DADP + H2O + Oxidized thioredoxin in the cytosol. Ribonucleoside-diphosphate reductase (ADP) (EC 1.17.4.1), encoded by k141_21_122 or k141_62_360 or k141_82_161 or (k141_21_122 and k141_82_161) or (k141_22_122 and k141_82_161) or (k141_82_140 and k141_82_161) or (k141_82_161 and k141_82_162).
- ATP + DAMP ⇌ ADP + DADP in the cytosol. Deoxyadenylate kinase (EC 2.7.4.11, 2.7.4.13, 2.7.4.3), encoded by k141_35_10.
- ATP + DADP ⇌ ADP + DATP in the cytosol. Nucleoside-diphosphate kinase (ATP:dADP) (EC 2.7.4.6), encoded by k141_35_10 or k141_75_9.
- DATP + H2O + H+ → DITP(4-) + Ammonium in the cytosol. DATP amine hydrolysis (spontaneous), spontaneous (no gene).
- DITP(4-) + H2O → DIMP C10H12N4O7P + H+ + Diphosphate in the cytosol. Nucleoside triphosphate pyrophosphorylase (ditp) (EC 3.6.1.-, 3.6.1.66), encoded by k141_16_40 or k141_20_62.
- DIMP C10H12N4O7P + H2O → Deoxyinosine + Phosphate in the cytosol. 5'-nucleotidase (dIMP), no gene assigned.
- DATP + H2O → DAMP + H+ + Diphosphate in the cytosol. Nucleoside triphosphate pyrophosphorylase (datp) (EC 3.6.1.19, 3.6.1.9), encoded by k141_20_62.
- DAMP + H2O → Deoxyadenosine + Phosphate in the cytosol. 5'-nucleotidase (dAMP) (EC 3.1.3.5, 3.1.3.89), encoded by k141_21_177 or k141_38_17 or k141_73_15.
- Deoxyadenosine + H2O + H+ → Deoxyinosine + Ammonium in the cytosol. Deoxyadenosine deaminase (EC 3.5.4.4), encoded by k141_21_117.
- ADP + Glutaredoxin (reduced) → DADP + Glutaredoxin (oxidized) + H2O in the cytosol. Ribonucleoside-diphosphate reductase (ADP) (glutaredoxin), encoded by k141_82_161.
- GDP + Reduced thioredoxin → DGDP + H2O + Oxidized thioredoxin in the cytosol. Ribonucleoside-diphosphate reductase (GDP) (EC 1.17.4.1), encoded by k141_21_122 or k141_62_360 or k141_82_161 or (k141_21_122 and k141_82_161) or (k141_22_122 and k141_82_161) or (k141_82_140 and k141_82_161) or (k141_82_161 and k141_82_162).
- ATP + DGMP ⇌ ADP + DGDP in the cytosol. Deoxyguanylate kinase (dGMP:ATP) (EC 2.7.4.12, 2.7.4.13, 2.7.4.8), encoded by k141_62_244.
- ATP + DGDP ⇌ ADP + DGTP in the cytosol. Nucleoside-diphosphate kinase (ATP:dGDP) (EC 2.7.4.6), encoded by k141_35_10 or k141_75_9.
- DGTP + H2O → DGMP + H+ + Diphosphate in the cytosol. Nucleoside triphosphate pyrophosphorylase (dgtp) (EC 3.6.1.-, 3.6.1.19, 3.6.1.9), encoded by k141_20_62 or k141_22_221.
- DGMP + H2O → Deoxyguanosine + Phosphate in the cytosol. 5'-nucleotidase (dGMP) (EC 3.1.3.5, 3.1.3.89), encoded by k141_21_177 or k141_68_67 or k141_73_15.
- DGTP + H2O → Deoxyguanosine + Inorganic triphosphate in the cytosol. Nucleoside triphosphate tripolyhydrolase (EC 3.1.5.1), encoded by k141_38_223.
- GDP + Glutaredoxin (reduced) → DGDP + Glutaredoxin (oxidized) + H2O in the cytosol. Ribonucleoside-diphosphate reductase (GDP) (glutaredoxin), encoded by k141_82_161.
- Reduced thioredoxin + UDP → DUDP + H2O + Oxidized thioredoxin in the cytosol. Ribonucleoside-diphosphate reductase (UDP) (EC 1.17.4.1), encoded by k141_21_122 or k141_62_360 or k141_82_161 or (k141_21_122 and k141_82_161) or (k141_22_122 and k141_82_161) or (k141_82_140 and k141_82_161) or (k141_82_161 and k141_82_162).
- Glutaredoxin (reduced) + UDP → DUDP + Glutaredoxin (oxidized) + H2O in the cytosol. Ribonucleoside-diphosphate reductase (UDP) (glutaredoxin), encoded by k141_82_161.
- ATP + Reduced thioredoxin → DATP + H2O + Oxidized thioredoxin in the cytosol. Ribonucleoside triphosphate reductase  ATP (EC 1.17.4.2), encoded by k141_21_122 or k141_62_229.
- ATP + Flavodoxin (reduced) - obsolete → DATP + Flavodoxin (oxidized) - obsolete + H2O in the cytosol. Ribonucleoside-triphosphate reductase (ATP) (flavodoxin), encoded by (k141_15_70 and k141_62_229) or (k141_62_229 and k141_82_136) or (k141_15_70 and k141_62_229 and k141_62_230) or (k141_62_229 and k141_62_230 and k141_82_136).
- GTP + Reduced thioredoxin → DGTP + H2O + Oxidized thioredoxin in the cytosol. Ribonucleoside triphosphate reductase  GTP (EC 1.17.4.2), encoded by k141_21_122 or k141_62_229.
- Flavodoxin (reduced) - obsolete + GTP → DGTP + Flavodoxin (oxidized) - obsolete + H2O in the cytosol. Ribonucleoside-triphosphate reductase (GTP) (flavodoxin), encoded by (k141_15_70 and k141_62_229) or (k141_62_229 and k141_82_136) or (k141_15_70 and k141_62_229 and k141_62_230) or (k141_62_229 and k141_62_230 and k141_82_136).

Genes: k141_73_15, k141_73_8, k141_21_117, k141_35_10, k141_80_41, k141_22_221, k141_11_11, k141_35_9, k141_38_55, k141_52_77, k141_87_99, k141_62_342, k141_82_85, k141_22_102, k141_80_19, k141_20_100, k141_62_281, k141_20_140, k141_62_244, k141_13_23, k141_21_5, k141_35_89, k141_73_494, k141_82_129, k141_20_98, k141_21_66, k141_35_92, k141_64_4, k141_20_62, k141_38_222, k141_21_172, k141_82_92, k141_52_132, k141_67_12, k141_75_9, k141_62_245, k141_21_177, k141_38_18, k141_68_67, k141_38_17, k141_21_100, k141_21_198, k141_21_82, k141_38_280, k141_67_51, k141_16_40, k141_62_379, k141_67_66, k141_82_161, k141_82_162, k141_22_14, k141_38_223, k141_21_302, k141_77_39, k141_21_122, k141_62_360, k141_22_122, k141_82_140, k141_62_229, k141_15_70, k141_82_136, k141_62_230, k141_62_269, k141_21_108, k141_29_33